One subsystem of new_model_v3 (LewisLabUCSD/celegans_reconciliation), a genome-scale metabolic model of an organism or community that the file does not name: 3 reactions and 2 genes.

1. D-sorbitol 2-dehydrogenase, EC 1.1.1.14
   Nicotinamide adenine dinucleotide + D-sorbitol -> Nicotinamide adenine dinucleotide - reduced + H+ + D-Fructose  (mitochondrion)
   Genes: R04B5.5
   Note: proteins: R04B5.5

2. D-sorbitol 2-dehydrogenase, EC 1.1.1.14
   D-sorbitol + Nicotinamide adenine dinucleotide -> H+ + Nicotinamide adenine dinucleotide - reduced + D-Fructose  (nucleus)
   Genes: R04B5.6
   Note: proteins: R04B5.6

3. D-sorbitol 2-dehydrogenase, EC 1.1.1.14
   Nicotinamide adenine dinucleotide + D-sorbitol -> H+ + Nicotinamide adenine dinucleotide - reduced + D-Fructose  (cytosol)
   Genes: (R04B5.5) or (R04B5.6)
   Note: proteins: R04B5.5, R04B5.6

Subsystem: sorbitol degradation I